Organism: Homo sapiens
Category: Metabolite Pathway / Metabolic

## Reactions
1. NADH + Dihydroxyacetone phosphate + Hydrogen Ion => NAD + Glycerol 3-phosphate; catalyst: Glycerol-3-phosphate dehydrogenase [NAD(+)], cytoplasmic (GPD1)
2. Pentadecanoyl-CoA + Glycerol 3-phosphate => Coenzyme A + LPA(15:0/0:0); catalyst: Glycerol-3-phosphate acyltransferase 1, mitochondrial (GPAM)
3. Eicosapentaenoyl-CoA + LPA(15:0/0:0) => Coenzyme A + PA(15:0/20:5(5Z,8Z,11Z,14Z,17Z)); catalyst: 1-acyl-sn-glycerol-3-phosphate acyltransferase alpha (AGPAT1)
4. Water + PA(15:0/20:5(5Z,8Z,11Z,14Z,17Z)) => DG(15:0/20:5(5Z,8Z,11Z,14Z,17Z)/0:0) + Phosphate; catalyst: Phosphatidate phosphatase LPIN1 (LPIN1)
5. DG(15:0/20:5(5Z,8Z,11Z,14Z,17Z)/0:0) + Eicosatetraenoyl-CoA => Coenzyme A + TG(15:0/20:5(5Z,8Z,11Z,14Z,17Z)/20:4(8Z,11Z,14Z,17Z)); catalyst: Diacylglycerol O-acyltransferase 1 (DGAT1)

## Linked pathways
Glycolysis via Dihydroxyacetone phosphate

## Proteins
Glycerol-3-phosphate acyltransferase 1, mitochondrial (GPAM, Q9HCL2); Glycerol-3-phosphate dehydrogenase [NAD(+)], cytoplasmic (GPD1, P21695); 1-acyl-sn-glycerol-3-phosphate acyltransferase alpha (AGPAT1, Q99943); Diacylglycerol O-acyltransferase 1 (DGAT1, O75907); Phosphatidate phosphatase LPIN1 (LPIN1, Q14693)

## Metabolites
Coenzyme A; DG(15:0/20:5(5Z,8Z,11Z,14Z,17Z)/0:0); Dihydroxyacetone phosphate; Eicosapentaenoyl-CoA; Eicosatetraenoyl-CoA; Glycerol 3-phosphate; Hydrogen Ion; LPA(15:0/0:0); NAD; NADH; PA(15:0/20:5(5Z,8Z,11Z,14Z,17Z)); Pentadecanoyl-CoA; Phosphate; TG(15:0/20:5(5Z,8Z,11Z,14Z,17Z)/20:4(8Z,11Z,14Z,17Z)); Water

## Description
A triglyceride (TG, triacylglycerol, TAG, or triacylglyceride) is an ester derived from glycerol and three fatty acids. Triglycerides are the main constituents of body fat in humans and other animals, as well as vegetable fat. They are also present in the blood to enable the bidirectional transference of adipose fat and blood glucose from the liver, and are a major component of human skin oils. (Wikipedia) De novo biosynthesis of triglycerides is also known as the phosphatidic acid pathway, and it is mainly associated with the liver and adipose tissue. All membrane-localized enzymes are coloured dark green in the image. First, dihydroxyacetone phosphate (or glycerone phosphate) from glycolysis is used by the cytosolic enzyme glycerol-3-phosphate dehydrogenase [NAD(+)] to synthesize sn-glycerol 3-phosphate. Second, the mitochondrial outer membrane enzyme glycerol-3-phosphate acyltransferase esterifies an acyl-group to the sn-1 position of sn-glycerol 3-phosphate to form 1-acyl-sn-glycerol 3-phosphate (lysophosphatidic acid or LPA). The next three steps are localized to the endoplasmic reticulum membrane. The enzyme 1-acyl-sn-glycerol-3-phosphate acyltransferase converts LPA into phosphatidic acid (1,2-diacyl-sn-glycerol 3-phosphate) by esterifying an acyl-group to the sn-2 position of the glycerol backbone. Next, magnesium-dependent phosphatidate phosphatase catalyzes the conversion of phosphatidic acid into diacylglycerol. Last, the enzyme diacylglycerol O-acyltransferase synthesizes triacylglycerol from diacylglycerol and a fatty acyl-CoA.

## References
PMID 18238778, PMID 21873652, PMID 16214399, PMID 8944226, PMID 24549054, PMID 7772607, PMID 14702039, PMID 17974005

Pathway: De Novo Triacylglycerol Biosynthesis TG(15:0/20:5(5Z,8Z,11Z,14Z,17Z)/20:4(8Z,11Z,14Z,17Z)) (SMP0017558, PW018433)